A KEGG organism pathway
Organism: Crinalium epipsammum (Prokaryotes > Bacteria > Cyanobacteriota > Crinalium) (part 1 of 3)
The steps and any description are KEGG's general ones. This genome's genes are matched to them by orthology.

Reaction sequence 1 (genes listed for only part of it)
1. Geranylgeranyl diphosphate <=> Prephytoene diphosphate. 2 Geranylgeranyl diphosphate <=> Diphosphate + Prephytoene diphosphate (R02065, EC 2.5.1.32). Catalysed by 15-cis-phytoene synthase: Cri9333_2889.
2. Prephytoene diphosphate <=> 15-cis-Phytoene. Prephytoene diphosphate <=> Diphosphate + 15-cis-Phytoene (R04218, EC 2.5.1.32). Catalysed by 15-cis-phytoene synthase: Cri9333_2889.
3. 15-cis-Phytoene <=> 15,9'-dicis-Phytofluene. 15-cis-Phytoene + Plastoquinone <=> 15,9'-dicis-Phytofluene + Plastoquinol (R09653, EC 1.3.5.5). Catalysed by 15-cis-phytoene desaturase: Cri9333_2890.
4. 15,9'-dicis-Phytofluene <=> 9,15,9'-tricis-zeta-Carotene. 15,9'-dicis-Phytofluene + Plastoquinone <=> 9,15,9'-tricis-zeta-Carotene + Plastoquinol (R09654, EC 1.3.5.5). Catalysed by 15-cis-phytoene desaturase: Cri9333_2890.
5. 9,15,9'-tricis-zeta-Carotene <=> 9,9'-dicis-zeta-Carotene (R09655, EC 5.2.1.12). Catalysed by zeta-carotene isomerase: Cri9333_2093.
6. 9,9'-dicis-zeta-Carotene <=> 7,9,9'-tricis-Neurosporene. 9,9'-dicis-zeta-Carotene + Quinone <=> 7,9,9'-tricis-Neurosporene + Hydroquinone (R09656, EC 1.3.5.6). Catalysed by zeta-carotene desaturase: Cri9333_4053.
7. 7,9,9'-tricis-Neurosporene <=> 7,9,7',9'-tetracis-Lycopene. 7,9,9'-tricis-Neurosporene + Quinone <=> 7,9,7',9'-tetracis-Lycopene + Hydroquinone (R09658, EC 1.3.5.6). Catalysed by zeta-carotene desaturase: Cri9333_4053.
8. 7,9,7',9'-tetracis-Lycopene <=> Lycopene (R07512, EC 5.2.1.13). Catalysed by prolycopene isomerase: Cri9333_4690.
9. From the product of step 2: 15-cis-Phytoene <=> all-trans-Phytofluene. Reaction R09692. No gene is listed for this step.
10. all-trans-Phytofluene <=> all-trans-zeta-Carotene. all-trans-Phytofluene + Acceptor <=> all-trans-zeta-Carotene + Reduced acceptor (R04787, EC 1.3.5.5). Catalysed by 15-cis-phytoene desaturase: Cri9333_2890.
11. all-trans-zeta-Carotene <=> all-trans-Neurosporene. all-trans-zeta-Carotene + Reduced acceptor + Oxygen <=> all-trans-Neurosporene + 2 H2O + Acceptor (R04798, EC 1.3.5.6). Catalysed by zeta-carotene desaturase: Cri9333_4053.
12. all-trans-Neurosporene <=> Lycopene. all-trans-Neurosporene + Reduced acceptor + Oxygen <=> Lycopene + Acceptor + 2 H2O (R04800, EC 1.3.5.6). Catalysed by zeta-carotene desaturase: Cri9333_4053.

Reaction sequence 2
1. Pyruvate <=> (S)-2-Acetolactate. (S)-2-Acetolactate + CO2 <=> 2 Pyruvate (R00226, EC 2.2.1.6). Catalysed by acetolactate synthase I/II/III large subunit: Cri9333_0191, Cri9333_3128; acetolactate synthase I/III small subunit: Cri9333_4237.
2. (S)-2-Acetolactate <=> 3-Hydroxy-3-methyl-2-oxobutanoic acid (R05071, EC 1.1.1.86). Catalysed by ketol-acid reductoisomerase: Cri9333_3281.
3. 3-Hydroxy-3-methyl-2-oxobutanoic acid <=> (R)-2,3-Dihydroxy-3-methylbutanoate. (R)-2,3-Dihydroxy-3-methylbutanoate + NADP+ <=> 3-Hydroxy-3-methyl-2-oxobutanoic acid + NADPH + H+ (R04440, EC 1.1.1.86). Catalysed by ketol-acid reductoisomerase: Cri9333_3281.
- Alternative to steps 2-3: (S)-2-Acetolactate => (R)-2,3-Dihydroxy-3-methylbutanoate. (R)-2,3-Dihydroxy-3-methylbutanoate + NADP+ <=> (S)-2-Acetolactate + NADPH + H+ (R04439, EC 1.1.1.86). Catalysed by ketol-acid reductoisomerase: Cri9333_3281.
4. (R)-2,3-Dihydroxy-3-methylbutanoate <=> 3-Methyl-2-oxobutanoic acid. (R)-2,3-Dihydroxy-3-methylbutanoate <=> 3-Methyl-2-oxobutanoic acid + H2O (R04441, EC 4.2.1.9). Catalysed by dihydroxy-acid dehydratase: Cri9333_1348.
5. 3-Methyl-2-oxobutanoic acid <=> L-Valine. L-Valine + 2-Oxoglutarate <=> 3-Methyl-2-oxobutanoic acid + L-Glutamate (R01214, EC 2.6.1.42). Catalysed by branched-chain amino acid aminotransferase: Cri9333_3337.
6. New starting compound: 2-Oxobutanoate <=> (S)-2-Aceto-2-hydroxybutanoate. Pyruvate + 2-Oxobutanoate <=> (S)-2-Aceto-2-hydroxybutanoate + CO2 (R08648, EC 2.2.1.6). Catalysed by acetolactate synthase I/II/III large subunit: Cri9333_0191, Cri9333_3128; acetolactate synthase I/III small subunit: Cri9333_4237.
7. (S)-2-Aceto-2-hydroxybutanoate <=> (R)-3-Hydroxy-3-methyl-2-oxopentanoate (R05069, EC 1.1.1.86). Catalysed by ketol-acid reductoisomerase: Cri9333_3281.
8. (R)-3-Hydroxy-3-methyl-2-oxopentanoate <=> (R)-2,3-Dihydroxy-3-methylpentanoate. (R)-2,3-Dihydroxy-3-methylpentanoate + NADP+ <=> (R)-3-Hydroxy-3-methyl-2-oxopentanoate + NADPH + H+ (R05068, EC 1.1.1.86). Catalysed by ketol-acid reductoisomerase: Cri9333_3281.
9. (R)-2,3-Dihydroxy-3-methylpentanoate <=> (S)-3-Methyl-2-oxopentanoic acid. (R)-2,3-Dihydroxy-3-methylpentanoate <=> (S)-3-Methyl-2-oxopentanoic acid + H2O (R05070, EC 4.2.1.9). Catalysed by dihydroxy-acid dehydratase: Cri9333_1348.
10. (S)-3-Methyl-2-oxopentanoic acid <=> L-Isoleucine. L-Isoleucine + 2-Oxoglutarate <=> (S)-3-Methyl-2-oxopentanoic acid + L-Glutamate (R02199, EC 2.6.1.42). Catalysed by branched-chain amino acid aminotransferase: Cri9333_3337.

Reaction sequence 3
1. L-Glutamate <=> L-Glutamyl-tRNA(Glu). tRNA(Glu) + L-Glutamate + ATP <=> L-Glutamyl-tRNA(Glu) + Diphosphate + AMP (R05578, EC 6.1.1.17). Catalysed by glutamyl-tRNA synthetase: Cri9333_4017.
2. L-Glutamyl-tRNA(Glu) <=> (S)-4-Amino-5-oxopentanoate. L-Glutamyl-tRNA(Glu) + NADPH + H+ <=> (S)-4-Amino-5-oxopentanoate + tRNA(Glu) + NADP+ (R04109, EC 1.2.1.70). Catalysed by glutamyl-tRNA reductase: Cri9333_2110.
3. (S)-4-Amino-5-oxopentanoate <=> 5-Aminolevulinate. 5-Aminolevulinate <=> (S)-4-Amino-5-oxopentanoate (R02272, EC 5.4.3.8). Catalysed by glutamate-1-semialdehyde 2,1-aminomutase: Cri9333_2101.
4. 5-Aminolevulinate <=> Porphobilinogen. 2 5-Aminolevulinate <=> Porphobilinogen + 2 H2O (R00036, EC 4.2.1.24). Catalysed by porphobilinogen synthase: Cri9333_2440.
5. Porphobilinogen <=> Hydroxymethylbilane. 4 Porphobilinogen + H2O <=> Hydroxymethylbilane + 4 Ammonia (R00084, EC 2.5.1.61). Catalysed by hydroxymethylbilane synthase: Cri9333_3049.
6. Hydroxymethylbilane <=> Uroporphyrinogen III. Hydroxymethylbilane <=> Uroporphyrinogen III + H2O (R03165, EC 4.2.1.75). Catalysed by uroporphyrinogen-III synthase: Cri9333_1623.
7. Uroporphyrinogen III <=> Coproporphyrinogen III. Uroporphyrinogen III <=> Coproporphyrinogen III + 4 CO2 (R03197, EC 4.1.1.37). Catalysed by uroporphyrinogen decarboxylase: Cri9333_2529.
8. Coproporphyrinogen III <=> Protoporphyrinogen IX. Coproporphyrinogen III + Oxygen <=> Protoporphyrinogen IX + 2 CO2 + 2 H2O (R03220, EC 1.3.3.3). Catalysed by coproporphyrinogen III oxidase: Cri9333_0936.
9. Protoporphyrinogen IX <=> Protoporphyrin. Protoporphyrinogen IX + 3 Oxygen <=> Protoporphyrin + 3 Hydrogen peroxide (R03222, EC 1.3.3.4). Catalysed by protoporphyrinogen/coproporphyrinogen III oxidase: Cri9333_1210.
10. Protoporphyrin <=> Heme. Protoporphyrin + Fe2+ <=> Heme + 2 H+ (R00310, EC 4.98.1.1). Catalysed by protoporphyrin/coproporphyrin ferrochelatase: Cri9333_0194, Cri9333_2941.

Reaction sequence 4 (genes listed for only part of it)
1. Chorismate <=> Isochorismate (R01717, EC 5.4.4.2). Catalysed by menaquinone-specific isochorismate synthase: Cri9333_3865.
2. Isochorismate <=> 2-Succinyl-5-enolpyruvyl-6-hydroxy-3-cyclohexene-1-carboxylate. Isochorismate + 2-Oxoglutarate <=> 2-Succinyl-5-enolpyruvyl-6-hydroxy-3-cyclohexene-1-carboxylate + CO2 (R08165, EC 2.2.1.9). Catalysed by 2-succinyl-5-enolpyruvyl-6-hydroxy-3-cyclohexene-1-carboxylate synthase: Cri9333_3863.
3. 2-Succinyl-5-enolpyruvyl-6-hydroxy-3-cyclohexene-1-carboxylate <=> (1R,6R)-6-Hydroxy-2-succinylcyclohexa-2,4-diene-1-carboxylate. 2-Succinyl-5-enolpyruvyl-6-hydroxy-3-cyclohexene-1-carboxylate <=> (1R,6R)-6-Hydroxy-2-succinylcyclohexa-2,4-diene-1-carboxylate + Pyruvate (R08166, EC 4.2.99.20). Catalysed by 2-succinyl-6-hydroxy-2,4-cyclohexadiene-1-carboxylate synthase: Cri9333_3868.
4. (1R,6R)-6-Hydroxy-2-succinylcyclohexa-2,4-diene-1-carboxylate <=> 2-Succinylbenzoate. 2-Succinylbenzoate + H2O <=> (1R,6R)-6-Hydroxy-2-succinylcyclohexa-2,4-diene-1-carboxylate (R04031, EC 4.2.1.113). Catalysed by o-succinylbenzoate synthase: Cri9333_3869.
5. 2-Succinylbenzoate <=> 2-Succinylbenzoyl-CoA. ATP + 2-Succinylbenzoate + CoA <=> AMP + Diphosphate + 2-Succinylbenzoyl-CoA (R04030, EC 6.2.1.26). Catalysed by o-succinylbenzoate---CoA ligase: Cri9333_3870.
6. 2-Succinylbenzoyl-CoA <=> 1,4-Dihydroxy-2-naphthoyl-CoA. 2-Succinylbenzoyl-CoA <=> 1,4-Dihydroxy-2-naphthoyl-CoA + H2O (R07263, EC 4.1.3.36). Catalysed by naphthoate synthase: Cri9333_3861.
7. 1,4-Dihydroxy-2-naphthoyl-CoA <=> 1,4-Dihydroxy-2-naphthoate. 1,4-Dihydroxy-2-naphthoyl-CoA + H2O <=> 1,4-Dihydroxy-2-naphthoate + CoA (R07262, EC 3.1.2.28). Catalysed by 1,4-dihydroxy-2-naphthoyl-CoA hydrolase: Cri9333_3871.
8. 1,4-Dihydroxy-2-naphthoate => 2-Carboxy-1,4-naphthoquinone. Reaction R12254. No gene is listed for this step.
9. 2-Carboxy-1,4-naphthoquinone + Phytyl diphosphate <=> 2-Phytyl-1,4-naphthoquinone. Phytyl diphosphate + 2-Carboxy-1,4-naphthoquinone <=> 2-Phytyl-1,4-naphthoquinone + Diphosphate + CO2 (R12255, EC 2.5.1.130). Catalysed by 2-carboxy-1,4-naphthoquinone phytyltransferase: Cri9333_3866.
10. 2-Phytyl-1,4-naphthoquinone <=> Demethylphylloquinol. 2-Phytyl-1,4-naphthoquinone + NADPH + H+ <=> Demethylphylloquinol + NADP+ (R11061, EC 1.6.5.12). Catalysed by demethylphylloquinone reductase: Cri9333_2861.
11. Demethylphylloquinol <=> Phylloquinol. Demethylphylloquinol + S-Adenosyl-L-methionine <=> Phylloquinol + S-Adenosyl-L-homocysteine (R04994, EC 2.1.1.329). Catalysed by demethylphylloquinol methyltransferase: Cri9333_3867.

Reaction sequence 5
1. D-Glyceraldehyde 3-phosphate + Pyruvate <=> 1-Deoxy-D-xylulose 5-phosphate. Pyruvate + D-Glyceraldehyde 3-phosphate <=> 1-Deoxy-D-xylulose 5-phosphate + CO2 (R05636, EC 2.2.1.7). Catalysed by 1-deoxy-D-xylulose-5-phosphate synthase: Cri9333_0234.
2. 1-Deoxy-D-xylulose 5-phosphate <=> 2-C-Methyl-D-erythritol 4-phosphate. 2-C-Methyl-D-erythritol 4-phosphate + NADP+ <=> 1-Deoxy-D-xylulose 5-phosphate + NADPH + H+ (R05688, EC 1.1.1.267). Catalysed by 1-deoxy-D-xylulose-5-phosphate reductoisomerase: Cri9333_2346.
3. 2-C-Methyl-D-erythritol 4-phosphate <=> 4-(Cytidine 5'-diphospho)-2-C-methyl-D-erythritol. 2-C-Methyl-D-erythritol 4-phosphate + CTP <=> 4-(Cytidine 5'-diphospho)-2-C-methyl-D-erythritol + Diphosphate (R05633, EC 2.7.7.60). Catalysed by 2-C-methyl-D-erythritol 4-phosphate cytidylyltransferase: Cri9333_0812.
4. 4-(Cytidine 5'-diphospho)-2-C-methyl-D-erythritol <=> 2-Phospho-4-(cytidine 5'-diphospho)-2-C-methyl-D-erythritol. 4-(Cytidine 5'-diphospho)-2-C-methyl-D-erythritol + ATP <=> 2-Phospho-4-(cytidine 5'-diphospho)-2-C-methyl-D-erythritol + ADP (R05634, EC 2.7.1.148). Catalysed by 4-diphosphocytidyl-2-C-methyl-D-erythritol kinase: Cri9333_1214.
5. 2-Phospho-4-(cytidine 5'-diphospho)-2-C-methyl-D-erythritol <=> 2-C-Methyl-D-erythritol 2,4-cyclodiphosphate. 2-Phospho-4-(cytidine 5'-diphospho)-2-C-methyl-D-erythritol <=> 2-C-Methyl-D-erythritol 2,4-cyclodiphosphate + CMP (R05637, EC 4.6.1.12). Catalysed by 2-C-methyl-D-erythritol 2,4-cyclodiphosphate synthase: Cri9333_2397.
6. 2-C-Methyl-D-erythritol 2,4-cyclodiphosphate <=> 1-Hydroxy-2-methyl-2-butenyl 4-diphosphate. 2-C-Methyl-D-erythritol 2,4-cyclodiphosphate + 2 Reduced ferredoxin <=> 1-Hydroxy-2-methyl-2-butenyl 4-diphosphate + H2O + 2 Oxidized ferredoxin (R08689, EC 1.17.7.1). Catalysed by (E)-4-hydroxy-3-methylbut-2-enyl-diphosphate synthase: Cri9333_4270. Alternatively: 1-Hydroxy-2-methyl-2-butenyl 4-diphosphate + H2O + Oxidized flavodoxin <=> 2-C-Methyl-D-erythritol 2,4-cyclodiphosphate + Reduced flavodoxin (R10859, EC 1.17.7.3). Catalysed by (E)-4-hydroxy-3-methylbut-2-enyl-diphosphate synthase: Cri9333_4270.
7. 1-Hydroxy-2-methyl-2-butenyl 4-diphosphate <=> Isopentenyl diphosphate. 1-Hydroxy-2-methyl-2-butenyl 4-diphosphate + 2 Reduced ferredoxin + 2 H+ <=> Isopentenyl diphosphate + 2 Oxidized ferredoxin + H2O (R05884, EC 1.17.7.4). Catalysed by 4-hydroxy-3-methylbut-2-en-1-yl diphosphate reductase: Cri9333_4611.
8. Isopentenyl diphosphate <=> Dimethylallyl diphosphate (R01123, EC 5.3.3.2). Catalysed by isopentenyl-diphosphate Delta-isomerase: Cri9333_3594.

Reaction sequence 6
1. L-Aspartate <=> 4-Phospho-L-aspartate. ATP + L-Aspartate <=> ADP + 4-Phospho-L-aspartate (R00480, EC 2.7.2.4). Catalysed by aspartate kinase: Cri9333_1096.
2. 4-Phospho-L-aspartate <=> L-Aspartate 4-semialdehyde. L-Aspartate 4-semialdehyde + Orthophosphate + NADP+ <=> 4-Phospho-L-aspartate + NADPH + H+ (R02291, EC 1.2.1.11). Catalysed by aspartate-semialdehyde dehydrogenase: Cri9333_3952.
3. L-Aspartate 4-semialdehyde <=> (2S,4S)-4-Hydroxy-2,3,4,5-tetrahydrodipicolinate. L-Aspartate 4-semialdehyde + Pyruvate <=> (2S,4S)-4-Hydroxy-2,3,4,5-tetrahydrodipicolinate + H2O (R10147, EC 4.3.3.7). Catalysed by 4-hydroxy-tetrahydrodipicolinate synthase: Cri9333_3953.
4. (2S,4S)-4-Hydroxy-2,3,4,5-tetrahydrodipicolinate <=> 2,3,4,5-Tetrahydrodipicolinate. 2,3,4,5-Tetrahydrodipicolinate + NAD+ + H2O <=> (2S,4S)-4-Hydroxy-2,3,4,5-tetrahydrodipicolinate + NADH + H+ (R04198, EC 1.17.1.8). Catalysed by 4-hydroxy-tetrahydrodipicolinate reductase: Cri9333_1758. Alternatively: 2,3,4,5-Tetrahydrodipicolinate + NADP+ + H2O <=> (2S,4S)-4-Hydroxy-2,3,4,5-tetrahydrodipicolinate + NADPH + H+ (R04199, EC 1.17.1.8). Catalysed by 4-hydroxy-tetrahydrodipicolinate reductase: Cri9333_1758.
5. 2,3,4,5-Tetrahydrodipicolinate <=> LL-2,6-Diaminoheptanedioate. LL-2,6-Diaminoheptanedioate + 2-Oxoglutarate <=> 2,3,4,5-Tetrahydrodipicolinate + L-Glutamate + H2O (R07613, EC 2.6.1.83). Catalysed by LL-diaminopimelate aminotransferase: Cri9333_0850, Cri9333_4506.
6. LL-2,6-Diaminoheptanedioate <=> meso-2,6-Diaminoheptanedioate (R02735, EC 5.1.1.7). Catalysed by diaminopimelate epimerase: Cri9333_3600.
7. meso-2,6-Diaminoheptanedioate <=> L-Lysine. meso-2,6-Diaminoheptanedioate <=> L-Lysine + CO2 (R00451, EC 4.1.1.20). Catalysed by diaminopimelate decarboxylase: Cri9333_0175.

Reaction sequence 7
1. Chorismate <=> Anthranilate. Chorismate + Ammonia <=> Anthranilate + Pyruvate + H2O (R00985, EC 4.1.3.27). Catalysed by anthranilate synthase component I: Cri9333_1827; anthranilate synthase component II: Cri9333_3436. Alternatively: Chorismate + L-Glutamine <=> Anthranilate + Pyruvate + L-Glutamate (R00986, EC 4.1.3.27). Catalysed by anthranilate synthase component I: Cri9333_1827; anthranilate synthase component II: Cri9333_3436.
2. Anthranilate <=> N-(5-Phospho-D-ribosyl)anthranilate. N-(5-Phospho-D-ribosyl)anthranilate + Diphosphate <=> Anthranilate + 5-Phospho-alpha-D-ribose 1-diphosphate (R01073, EC 2.4.2.18). Catalysed by anthranilate phosphoribosyltransferase: Cri9333_1858.
3. N-(5-Phospho-D-ribosyl)anthranilate <=> 1-(2-Carboxyphenylamino)-1-deoxy-D-ribulose 5-phosphate (R03509, EC 5.3.1.24). Catalysed by phosphoribosylanthranilate isomerase: Cri9333_4410.
4. 1-(2-Carboxyphenylamino)-1-deoxy-D-ribulose 5-phosphate <=> Indoleglycerol phosphate. 1-(2-Carboxyphenylamino)-1-deoxy-D-ribulose 5-phosphate <=> Indoleglycerol phosphate + CO2 + H2O (R03508, EC 4.1.1.48). Catalysed by indole-3-glycerol phosphate synthase: Cri9333_3574.
5. Indoleglycerol phosphate <=> L-Tryptophan. L-Serine + Indoleglycerol phosphate <=> L-Tryptophan + D-Glyceraldehyde 3-phosphate + H2O (R02722, EC 4.2.1.20). Catalysed by tryptophan synthase alpha chain: Cri9333_3505; tryptophan synthase beta chain: Cri9333_1472.

Reaction sequence 8
1. L-Aspartate <=> 4-Phospho-L-aspartate. Reaction R00480 (Cri9333_1096), as in step 1 of reaction sequence 6.
2. 4-Phospho-L-aspartate <=> L-Aspartate 4-semialdehyde. Reaction R02291 (Cri9333_3952), as in step 2 of reaction sequence 6.
3. L-Aspartate 4-semialdehyde <=> L-Homoserine. L-Homoserine + NAD+ <=> L-Aspartate 4-semialdehyde + NADH + H+ (R01773, EC 1.1.1.3). Catalysed by homoserine dehydrogenase: Cri9333_3052. Alternatively: L-Homoserine + NADP+ <=> L-Aspartate 4-semialdehyde + NADPH + H+ (R01775, EC 1.1.1.3). Catalysed by homoserine dehydrogenase: Cri9333_3052.
4. L-Homoserine <=> O-Phospho-L-homoserine. ATP + L-Homoserine <=> ADP + O-Phospho-L-homoserine (R01771, EC 2.7.1.39). Catalysed by homoserine kinase: Cri9333_1469.
5. O-Phospho-L-homoserine <=> L-Threonine. O-Phospho-L-homoserine + H2O <=> L-Threonine + Orthophosphate (R01466, EC 4.2.3.1). Catalysed by threonine synthase: Cri9333_1684, Cri9333_4358.

Reaction sequence 9
1. D-Glucose 1-phosphate <=> ADP-glucose. ATP + D-Glucose 1-phosphate <=> Diphosphate + ADP-glucose (R00948, EC 2.7.7.27). Catalysed by glucose-1-phosphate adenylyltransferase: Cri9333_0157.
2. ADP-glucose <=> Amylose. ADP-glucose + Amylose <=> ADP + Amylose (R02421, EC 2.4.1.21). Catalysed by starch synthase: Cri9333_1112, Cri9333_3050.
3. Amylose <=> Starch (R02110, EC 2.4.1.18). Catalysed by 1,4-alpha-glucan branching enzyme: Cri9333_0468, Cri9333_1704, Cri9333_2505, Cri9333_4060; 1,4-alpha-glucan branching enzyme: Cri9333_3721.
4. Starch <=> Maltodextrin. Starch + n H2O <=> (n+1) Maltodextrin (R11261, EC 3.2.1.68). Catalysed by isoamylase: Cri9333_4059.
5. Maltodextrin <=> 1-alpha-D-[(1->4)-alpha-D-Glucosyl](n-1)-alpha-D-glucopyranoside (R01824, EC 5.4.99.15). Catalysed by (1->4)-alpha-D-glucan 1-alpha-D-glucosylmutase: Cri9333_4075.
6. 1-alpha-D-[(1->4)-alpha-D-Glucosyl](n-1)-alpha-D-glucopyranoside <=> alpha,alpha-Trehalose. 1-alpha-D-[(1->4)-alpha-D-Glucosyl](n-1)-alpha-D-glucopyranoside + H2O <=> alpha,alpha-Trehalose + Maltodextrin (R11256, EC 3.2.1.141). Catalysed by maltooligosyltrehalose trehalohydrolase: Cri9333_4076.

Reaction sequence 10
1. Ammonia <=> L-Glutamine. ATP + L-Glutamate + Ammonia <=> ADP + Orthophosphate + L-Glutamine (R00253, EC 6.3.1.2). Catalysed by glutamine synthetase: Cri9333_4402.
2. L-Glutamine <=> Carbamoyl phosphate. 2 ATP + L-Glutamine + HCO3- + H2O <=> 2 ADP + Orthophosphate + L-Glutamate + Carbamoyl phosphate (R00575, EC 6.3.5.5). Catalysed by carbamoyl-phosphate synthase large subunit: Cri9333_4554; carbamoyl-phosphate synthase small subunit: Cri9333_3133.
3. Carbamoyl phosphate <=> L-Citrulline. Carbamoyl phosphate + L-Ornithine <=> Orthophosphate + L-Citrulline (R01398, EC 2.1.3.3). Catalysed by ornithine carbamoyltransferase: Cri9333_0891.
4. L-Citrulline <=> N-(L-Arginino)succinate. ATP + L-Citrulline + L-Aspartate <=> AMP + Diphosphate + N-(L-Arginino)succinate (R01954, EC 6.3.4.5). Catalysed by argininosuccinate synthase: Cri9333_4490.
5. N-(L-Arginino)succinate <=> L-Arginine. N-(L-Arginino)succinate <=> Fumarate + L-Arginine (R01086, EC 4.3.2.1). Catalysed by argininosuccinate lyase: Cri9333_1985.
6. L-Arginine <=> CO2 + Ammonia. L-Arginine + 2 H2O <=> L-Ornithine + CO2 + 2 Ammonia (R13308, EC 3.5.3.27). Catalysed by arginine dihydrolase / ornithine cyclodeaminase: Cri9333_0830.

Reaction sequence 11
1. L-Valine <=> 3-Methyl-2-oxobutanoic acid. Reaction R01214 (Cri9333_3337), as in step 5 of reaction sequence 2.
2. 3-Methyl-2-oxobutanoic acid <=> 2-Dehydropantoate. 5,10-Methylenetetrahydrofolate + 3-Methyl-2-oxobutanoic acid + H2O <=> Tetrahydrofolate + 2-Dehydropantoate (R01226, EC 2.1.2.11). Catalysed by 3-methyl-2-oxobutanoate hydroxymethyltransferase: Cri9333_4174.
3. 2-Dehydropantoate <=> (R)-Pantoate. (R)-Pantoate + NADP+ <=> 2-Dehydropantoate + NADPH + H+ (R02472, EC 1.1.1.169). Catalysed by 2-dehydropantoate 2-reductase: Cri9333_4182.
4. New starting compound: L-Aspartate <=> beta-Alanine. L-Aspartate <=> beta-Alanine + CO2 (R00489, EC 4.1.1.11). Catalysed by aspartate 1-decarboxylase: Cri9333_2966.
5. (R)-Pantoate + beta-Alanine <=> Pantothenate. ATP + (R)-Pantoate + beta-Alanine <=> AMP + Diphosphate + Pantothenate (R02473, EC 6.3.2.1). Catalysed by pantoate ligase / CMP/dCMP kinase: Cri9333_3013.

Reaction sequence 12
1. 3-Methyl-2-oxobutanoic acid + Acetyl-CoA <=> alpha-Isopropylmalate. alpha-Isopropylmalate + CoA <=> Acetyl-CoA + 3-Methyl-2-oxobutanoic acid + H2O (R01213, EC 2.3.3.13). Catalysed by 2-isopropylmalate synthase: Cri9333_0380, Cri9333_1253, Cri9333_2997.
2. alpha-Isopropylmalate <=> (2R,3S)-3-Isopropylmalate. alpha-Isopropylmalate <=> 2-Isopropylmaleate + H2O (R03968, EC 4.2.1.33). Catalysed by 3-isopropylmalate/(R)-2-methylmalate dehydratase large subunit: Cri9333_3477; 3-isopropylmalate/(R)-2-methylmalate dehydratase small subunit: Cri9333_2421. Then: (2R,3S)-3-Isopropylmalate <=> 2-Isopropylmaleate + H2O (R04001, EC 4.2.1.33). Catalysed by 3-isopropylmalate/(R)-2-methylmalate dehydratase large subunit: Cri9333_3477; 3-isopropylmalate/(R)-2-methylmalate dehydratase small subunit: Cri9333_2421.
3. (2R,3S)-3-Isopropylmalate => 4-Methyl-2-oxopentanoate. (2R,3S)-3-Isopropylmalate + NAD+ <=> (2S)-2-Isopropyl-3-oxosuccinate + NADH + H+ (R04426, EC 1.1.1.85). Catalysed by 3-isopropylmalate dehydrogenase: Cri9333_4283. Then: 4-Methyl-2-oxopentanoate + CO2 <=> (2S)-2-Isopropyl-3-oxosuccinate (R01652). Non-enzymatic.

Reaction sequence 13
1. D-Glucose 1-phosphate <=> dTDP-glucose. dTTP + D-Glucose 1-phosphate <=> Diphosphate + dTDP-glucose (R02328, EC 2.7.7.24). Catalysed by glucose-1-phosphate thymidylyltransferase: Cri9333_3487.
2. dTDP-glucose <=> dTDP-4-oxo-6-deoxy-D-glucose. dTDP-glucose <=> dTDP-4-oxo-6-deoxy-D-glucose + H2O (R06513, EC 4.2.1.46). Catalysed by dTDP-glucose 4,6-dehydratase: Cri9333_3969.
3. dTDP-4-oxo-6-deoxy-D-glucose <=> dTDP-4-dehydro-beta-L-rhamnose (R06514, EC 5.1.3.13). Catalysed by dTDP-4-dehydrorhamnose 3,5-epimerase: Cri9333_1788, Cri9333_3401.
4. dTDP-4-dehydro-beta-L-rhamnose <=> dTDP-L-rhamnose. dTDP-L-rhamnose + NADP+ <=> dTDP-4-dehydro-beta-L-rhamnose + NADPH + H+ (R02777, EC 1.1.1.133). Catalysed by dTDP-4-dehydrorhamnose reductase: Cri9333_1789, Cri9333_3539, Cri9333_4322.

Reaction sequence 14
1. Lycopene <=> gamma-Carotene (R05341, EC 5.5.1.19). Catalysed by lycopene cyclase CruA: Cri9333_3151; lycopene cyclase CruP: Cri9333_1398.
2. gamma-Carotene <=> beta-Carotene (R03824, EC 5.5.1.19). Catalysed by lycopene cyclase CruA: Cri9333_3151; lycopene cyclase CruP: Cri9333_1398.
3. beta-Carotene <=> beta-Cryptoxanthin. beta-Carotene + 2 Reduced ferredoxin + H+ + Oxygen <=> beta-Cryptoxanthin + 2 Oxidized ferredoxin + H2O (R07558, EC 1.14.13.-). Catalysed by beta-carotene hydroxylase: Cri9333_2574.
4. beta-Cryptoxanthin <=> Zeaxanthin. beta-Cryptoxanthin + 2 Reduced ferredoxin + H+ + Oxygen <=> Zeaxanthin + 2 Oxidized ferredoxin + H2O (R07559, EC 1.14.13.-). Catalysed by beta-carotene hydroxylase: Cri9333_2574.

Reaction sequence 15
1. Dimethylallyl diphosphate + Isopentenyl diphosphate <=> Geranyl diphosphate. Dimethylallyl diphosphate + Isopentenyl diphosphate <=> Diphosphate + Geranyl diphosphate (R01658, EC 2.5.1.1). Catalysed by geranylgeranyl diphosphate synthase, type II: Cri9333_2063.
2. Geranyl diphosphate + Isopentenyl diphosphate <=> trans,trans-Farnesyl diphosphate. Geranyl diphosphate + Isopentenyl diphosphate <=> Diphosphate + trans,trans-Farnesyl diphosphate (R02003, EC 2.5.1.10). Catalysed by geranylgeranyl diphosphate synthase, type II: Cri9333_2063.
3. trans,trans-Farnesyl diphosphate + Isopentenyl diphosphate <=> Geranylgeranyl diphosphate. trans,trans-Farnesyl diphosphate + Isopentenyl diphosphate <=> Diphosphate + Geranylgeranyl diphosphate (R02061, EC 2.5.1.29). Catalysed by geranylgeranyl diphosphate synthase, type II: Cri9333_2063.

Reaction sequence 16
1. L-Serine <=> O-Acetyl-L-serine. L-Serine + Acetyl-CoA <=> O-Acetyl-L-serine + CoA (R00586, EC 2.3.1.30). Catalysed by serine O-acetyltransferase: Cri9333_3621.
2. O-Acetyl-L-serine + Hydrogen sulfide <=> L-Cysteine. O-Acetyl-L-serine + Hydrogen sulfide <=> L-Cysteine + Acetate (R00897, EC 2.5.1.47). Catalysed by cysteine synthase: Cri9333_1780, Cri9333_4370.

Reaction sequence 17 (genes listed for only part of it)
1. Phytyl diphosphate + Homogentisate <=> 2-Methyl-6-phytylquinol. Phytyl diphosphate + Homogentisate <=> 2-Methyl-6-phytylquinol + Diphosphate + CO2 (R07500, EC 2.5.1.115). Catalysed by homogentisate phytyltransferase / homogentisate geranylgeranyltransferase: Cri9333_1618.
2. 2-Methyl-6-phytylquinol <=> 2,3-Dimethyl-5-phytylquinol. Reaction R07501. No gene is listed for this step.
3. 2,3-Dimethyl-5-phytylquinol <=> gamma-Tocopherol (R07502, EC 5.5.1.24). Catalysed by tocopherol cyclase: Cri9333_2174.
4. gamma-Tocopherol <=> alpha-Tocopherol. S-Adenosyl-L-methionine + gamma-Tocopherol <=> S-Adenosyl-L-homocysteine + alpha-Tocopherol (R07236, EC 2.1.1.95). Catalysed by tocopherol O-methyltransferase: Cri9333_1617.
5. From the product of step 1: 2-Methyl-6-phytylquinol <=> delta-Tocopherol (R07503, EC 5.5.1.24). Catalysed by tocopherol cyclase: Cri9333_2174.
6. delta-Tocopherol <=> beta-Tocopherol. delta-Tocopherol + S-Adenosyl-L-methionine <=> beta-Tocopherol + S-Adenosyl-L-homocysteine (R07504, EC 2.1.1.95). Catalysed by tocopherol O-methyltransferase: Cri9333_1617.
7. From the substrate of step 1: Geranylgeranyl diphosphate + Homogentisate <=> 6-Geranylgeranyl-2-methylbenzene-1,4-diol. Geranylgeranyl diphosphate + Homogentisate <=> Diphosphate + 6-Geranylgeranyl-2-methylbenzene-1,4-diol + CO2 (R10708, EC 2.5.1.116). Catalysed by homogentisate phytyltransferase / homogentisate geranylgeranyltransferase: Cri9333_1618.
8. 6-Geranylgeranyl-2-methylbenzene-1,4-diol <=> 6-Geranylgeranyl-2,3-dimethylbenzene-1,4-diol. Reaction R10710. No gene is listed for this step.
9. 6-Geranylgeranyl-2,3-dimethylbenzene-1,4-diol <=> gamma-Tocotrienol. gamma-Tocotrienol <=> 6-Geranylgeranyl-2,3-dimethylbenzene-1,4-diol (R10624, EC 5.5.1.24). Catalysed by tocopherol cyclase: Cri9333_2174.
10. gamma-Tocotrienol <=> alpha-Tocotrienol. S-Adenosyl-L-methionine + gamma-Tocotrienol <=> S-Adenosyl-L-homocysteine + alpha-Tocotrienol (R10491, EC 2.1.1.95). Catalysed by tocopherol O-methyltransferase: Cri9333_1617.
11. From the product of step 7: 6-Geranylgeranyl-2-methylbenzene-1,4-diol <=> delta-Tocotrienol. delta-Tocotrienol <=> 6-Geranylgeranyl-2-methylbenzene-1,4-diol (R10623, EC 5.5.1.24). Catalysed by tocopherol cyclase: Cri9333_2174.
12. delta-Tocotrienol <=> beta-Tocotrienol. S-Adenosyl-L-methionine + delta-Tocotrienol <=> S-Adenosyl-L-homocysteine + beta-Tocotrienol (R10492, EC 2.1.1.95). Catalysed by tocopherol O-methyltransferase: Cri9333_1617.

Reaction sequence 18
1. 5-Phospho-alpha-D-ribose 1-diphosphate <=> 1-(5-Phospho-D-ribosyl)-ATP. 1-(5-Phospho-D-ribosyl)-ATP + Diphosphate <=> ATP + 5-Phospho-alpha-D-ribose 1-diphosphate (R01071, EC 2.4.2.17). Catalysed by ATP phosphoribosyltransferase: Cri9333_1860; ATP phosphoribosyltransferase regulatory subunit: Cri9333_4034.
2. 1-(5-Phospho-D-ribosyl)-ATP <=> Phosphoribosyl-AMP. 1-(5-Phospho-D-ribosyl)-ATP + H2O <=> Phosphoribosyl-AMP + Diphosphate (R04035, EC 3.6.1.31). Catalysed by phosphoribosyl-AMP cyclohydrolase / phosphoribosyl-ATP pyrophosphohydrolase: Cri9333_2100.
3. Phosphoribosyl-AMP <=> 5-(5-Phospho-D-ribosylaminoformimino)-1-(5-phosphoribosyl)-imidazole-4-carboxamide. Phosphoribosyl-AMP + H2O <=> 5-(5-Phospho-D-ribosylaminoformimino)-1-(5-phosphoribosyl)-imidazole-4-carboxamide (R04037, EC 3.5.4.19). Catalysed by phosphoribosyl-AMP cyclohydrolase / phosphoribosyl-ATP pyrophosphohydrolase: Cri9333_2100.

The pathway described above: Biosynthesis of secondary metabolites - Crinalium epipsammum
KEGG pathway cep01110
Class: Pathway map
